One subsystem of SRR9274671.asm1 (Gibbons-Lab/2021_microbiome_course_data), a genome-scale metabolic model of an organism or community that the file does not name: 5 reactions and 5 genes.
The model file names no subsystems; reactions are grouped by the subsystem or pathway that their identifiers have in BiGG, VMH, KEGG or MetaCyc, so a group may be only a fragment of its pathway.

reaction | equation | compartment | EC | gene rule | PMID
Aldehyde dehydrogenase  formaldehyde  NAD | Formaldehyde + H2O + NAD+ → Formate + 2 H+ + NADH | cytosol | 1.2.1.46 | k141_28_195 or k141_44_130 or k141_44_165 | -
FORMCOAL | ATP + CoA + Formate ⇌ AMP + Formyl-CoA(4-) + Diphosphate | cytosol | - | - | -
Formyl coa hydrolase | Formyl-CoA(4-) + H2O → CoA + Formate + H+ | cytosol | 3.1.2.10 | k141_49_40 | -
CMCBTFL | Carboxymycobactin T (R=8 carbon, final carbon is carboxyl group) [cytosol] + Iron (Fe3+) [extracellular space] → Iron(III) chelated carboxymycobactin T (R=8 carbon, final carbon is carboxyl group) [cytosol] | several | - | k141_61_28 | -
CMCBTFU | Iron(III) chelated carboxymycobactin T (R=8 carbon, final carbon is carboxyl group) → Carboxymycobactin T (R=8 carbon, final carbon is carboxyl group) + Iron (Fe3+) + H+ | cytosol | - | k141_61_28 | -

Genes: k141_28_195, k141_44_130, k141_44_165, k141_61_28, k141_49_40

Subsystem: Redox Metabolism